Peptidoglycan biosynthesis in Gardnerella vaginalis
Subsystem of 2702.462 (emmamglass/bacterialvaginosis_interactions), a genome-scale metabolic model of Gardnerella vaginalis. It holds 8 reactions and 6 genes.
The model file names no subsystems; reactions are grouped by the subsystem or pathway that their identifiers have in BiGG, VMH, KEGG or MetaCyc, so a group may be only a fragment of its pathway.
The model names genes by KEGG entries, such as slac:SKTS_14590. These are probably homologs, not this organism's own genes.

1. Udp-N-Acetylmuramoyl-L-Alanyl-D-Glutamyl-L-Lysine:Alanyl-D-Alanine Ligase (Adp-Forming), EC 6.3.2.10
   UDP-N-acetylmuramoyl-L-alanyl-D-glutamyl-L-lysine + ATP + Ala-Ala <=> UDP-N-acetylmuramoyl-L-alanyl-D-glutamyl-L-lysyl-D-alanyl-D-alanine + ADP + Phosphate + H+  (cytosol)
   Genes: slac:SKTS_14590 or gva:HMPREF0424_1105

2. Undecaprenyl-diphosphate phosphohydrolase, EC 3.6.1.27
   Bactoprenyl diphosphate + H2O => Undecaprenylphosphate + Phosphate + 2 H+  (cytosol)
   Genes: slu:KE3_1649

3. Udpmurac(Oyl-L-Ala-D-Gamma-Glu-L-Lys-D-Ala-D-Ala):Undecaprenyl-Phosphate Phospho-N-Acetylmuramoyl-Pentapeptide-Transferase, EC 2.7.8.13
   UDPMurAc(oyl-L-Ala-D-gamma-Glu-L-Lys-D-Ala-D-Ala) + Undecaprenylphosphate <=> MurAc(oyl-L-Ala-D-gamma-Glu-L-Lys-D-Ala-D-Ala)-diphospho- undecaprenol + UMP  (cytosol)
   Genes: gva:HMPREF0424_1104

4. Udp-N-Acetylmuramoyl-L-Alanyl-Gamma-D-Glutamyl-Meso-2,6-Diaminopimeloyl-D-Alanyl-D-Alanine:Undecaprenyl-Phosphate Phospho-N-Acetylmuramoyl-Pentapeptide-Transferase, EC 2.7.8.13
   Undecaprenylphosphate + UDP-N-acetylmuramoyl-L-alanyl-D-glutamyl-6-carboxy-L-lysyl-D-alanyl- D-alanine <=> Undecaprenyl-diphospho-N-acetylmuramoyl-L-alanyl-D-glutamyl-meso-2-6-diaminopimeloyl-D-alanyl-D-alanine + UMP  (cytosol)
   Genes: gva:HMPREF0424_1104

5. Udp-N-Acetyl-D-Glucosamine:Undecaprenyl-Diphospho-N-Acetylmuramoyl-L-Alanyl-Gamma-D-Glutamyl-Meso-2,6-Diaminopimeloyl-D-Alanyl-D-Alanine 4-Beta-N-Acetylglucosaminlytransferase, EC 2.4.1.227
   Undecaprenyl-diphospho-N-acetylmuramoyl-L-alanyl-D-glutamyl-meso-2-6-diaminopimeloyl-D-alanyl-D-alanine + UDP-N-acetylglucosamine <=> Undecaprenyl-diphospho-N-acetylmuramoyl--N-acetylglucosamine-L-ala-D-glu-meso-2-6-diaminopimeloyl-D-ala-D-ala + UDP  (cytosol)
   Genes: gva:HMPREF0424_1101 or lxy:O159_16300

6. Udp-N-Acetyl-D-Glucosamine:N-Acetyl-Alpha-D-Muramyl(Oyl-L-Ala-Gamma-D-Glu-L-Lys-D-Ala-D-Ala)-Diphosphoundecaprenol 4-Beta-N-Acetylglucosaminlytransferase, EC 2.4.1.227
   UDP-N-acetylglucosamine + MurAc(oyl-L-Ala-D-gamma-Glu-L-Lys-D-Ala-D-Ala)-diphospho- undecaprenol <=> Undecaprenyl-diphospho-N-acetylmuramoyl-(N-acetylglucosamine)-L-alanyl-gamma-D-glutamyl-L-lysyl-D-alanyl-D-alanine + UDP  (cytosol)
   Genes: gva:HMPREF0424_1101 or lxy:O159_16300

7. UDP-N-acetylmuramoyl-L-alanyl-D-glutamate:L-lysine ligase, EC 6.3.2.7
   ATP + L-Lysine + UDP-N-acetylmuramoyl-L-alanyl-D-glutamate => UDP-N-acetylmuramoyl-L-alanyl-gamma-D-glutamyl-L-lysine + ADP + Phosphate + H+  (cytosol)

8. UDP-N-acetylmuramoyl-L-alanyl-D-glutamyl-L-lysine:alanyl-D-alanine, EC 6.3.2.10
   UDP-N-acetylmuramoyl-L-alanyl-gamma-D-glutamyl-L-lysine + ATP + Ala-Ala => UDPMurAc(oyl-L-Ala-D-gamma-Glu-L-Lys-D-Ala-D-Ala) + ADP + Phosphate + H+  (cytosol)